Folate biosynthesis in Acetobacter pasteurianus IFO 3283-03
Subsystem of Path2Models BMID000000141251, a genome-scale metabolic model of Acetobacter pasteurianus IFO 3283-03. It holds 18 reactions and 13 genes.
The model assigns no subsystems; reactions are grouped by the KEGG pathway of their KEGG reaction, so a group may be only a fragment of its pathway. Arrows are two-way because the pipeline did not curate directions.

reaction | equation | compartment | EC | gene rule | PMID
chorismate:L-glutamine aminotransferase | chorismate(2-) + L-glutamine zwitterion <=> 4-amino-4-deoxychorismate(1-) + L-glutamate | intracellular | 2.6.1.85 | APA03_19470 | -
Tetrahydrofolyl-[Glu](n):L-glutamate gamma-ligase (ADP-forming) | Tetrahydrofolyl-[Glu](n) + ATP + L-glutamate <=> Tetrahydrofolyl-[Glu](n) + ADP + phosphate | intracellular | 6.3.2.17 | APA03_26070 | -
Tetrahydrofolate:L-glutamate gamma-ligase (ADP-forming) | ATP + (6S)-5,6,7,8-tetrahydrofolate + L-glutamate <=> a tetrahydrofolate-glutamate + ADP + phosphate | intracellular | 6.3.2.17 | APA03_26070 | -
7,8-dihydropteroate:L-glutamate ligase (ADP-forming) | H(+) + dihydrofolate(2-) + ADP + phosphate <=> ATP + L-glutamate + 7,8-dihydropteroate | intracellular | 6.3.2.12, 6.3.2.17 | APA03_26070 | -
2-amino-4-hydroxy-6-hydroxymethyl-7,8-dihydropteridine-diphosphate:4-aminobenzoate 2-amino-4-hydroxydihydropteridine-6-methenyltransferase | 2-Amino-4-hydroxy-6-hydroxymethyl-7,8-dihydropteridine diphosphate + 4-aminobenzoate <=> diphosphate(3-) + 7,8-dihydropteroate | intracellular | 2.5.1.15 | APA03_26150 | -
2-amino-4-hydroxy-6-hydroxymethyl-7,8-dihydropteridine:4-aminobenzoate 2-amino-4-hydroxydihydropteridine-6-methenyltransferase | H2O + 7,8-dihydropteroate <=> 4-aminobenzoate + 2-amino-6-(hydroxymethyl)-7,8-dihydropteridin-4-ol | intracellular | 2.5.1.15 | APA03_26150 | -
ATP:2-amino-4-hydroxy-6-hydroxymethyl-7,8-dihydropteridine 6'-pyrophosphotransferase | H(+) + 2-Amino-4-hydroxy-6-hydroxymethyl-7,8-dihydropteridine diphosphate + AMP <=> ATP + 2-amino-6-(hydroxymethyl)-7,8-dihydropteridin-4-ol | intracellular | 2.7.6.3 | APA03_06430 | -
2-amino-4-hydroxy-6-(D-erythro-1,2,3-trihydroxypropyl)-7,8-dihydropteridine glycolaldehyde-lyase | 7,8-dihydroneopterin <=> glycolaldehyde + 2-amino-6-(hydroxymethyl)-7,8-dihydropteridin-4-ol | intracellular | 4.1.2.25 | APA03_00560 | -
GTP 8,9-lyase (cyclic pyranopterin monophosphate-forming) | H2O + GTP <=> diphosphate(3-) + cyclic pyranopterin monophosphate hydrate | intracellular | 4.1.99.18 | APA03_11190 or APA03_12190 | -
R09395 | cyclic pyranopterin monophosphate hydrate + 2 a sulfur acceptor <=> Molybdopterin | intracellular | - | APA03_10880 or APA03_10890 | -
GTP 8,9-hydrolase | H(+) + H2O + GTP <=> Formamidopyrimidine nucleoside triphosphate | intracellular | 3.5.4.16 | APA03_18410 | -
formamidopyrimidine nucleoside triphosphate amidohydrolase | H2O + Formamidopyrimidine nucleoside triphosphate <=> 2 H(+) + formate + triaminopyrimidine triphosphate | intracellular | 3.5.4.16 | APA03_18410 | -
2,5-Diaminopyrimidine nucleoside triphosphate mutase | H(+) + triaminopyrimidine triphosphate <=> 2,5-Diamino-6-(5'-triphosphoryl-3',4'-trihydroxy-2'-oxopentyl)- amino-4-oxopyrimidine | intracellular | 3.5.4.16 | APA03_18410 | -
2-Amino-4-hydroxy-6-(erythro-1,2,3-trihydroxypropyl) dihydropteridine triphosphate hydrolase | H(+) + H2O + 7,8-dihydroneopterin 3'-triphosphate(4-) <=> 2,5-Diamino-6-(5'-triphosphoryl-3',4'-trihydroxy-2'-oxopentyl)- amino-4-oxopyrimidine | intracellular | 3.5.4.16 | APA03_18410 | -
7-carboxy-7-carbaguanine:ammonia ligase (ADP-forming) | H(+) + H2O + 7-cyano-7-deazaguanine + ADP + phosphate <=> NH4(+) + ATP + 7-carboxy-7-deazaguanine | intracellular | 6.3.4.20 | APA03_11570 | -
7-aminomethyl-7-carbaguanine:NADP+ oxidoreductase | 3 H(+) + 7-cyano-7-deazaguanine + 2 NADPH <=> 7-ammoniomethyl-7-deazaguanine + 2 NADP(+) | intracellular | 1.7.1.13 | APA03_01220 | -
2-amino-4-hydroxy-6-(erythro-1,2,3-trihydroxypropyl) dihydropteridine triphosphate lyase | H(+) + triphosphate(4-) + 6-pyruvoyl-5,6,7,8-tetrahydropterin <=> H(+) + 7,8-dihydroneopterin 3'-triphosphate(4-) | intracellular | 4.2.3.12 | APA03_11560 | -
7,8-dihydroneopterin 3'-triphosphate acetaldehyde-lyase (6-carboxy-5,6,7,8-tetrahydropterin and triphosphate-forming) | H(+) + H2O + 7,8-dihydroneopterin 3'-triphosphate(4-) <=> 2 H(+) + 6-carboxy-5,6,7,8-tetrahydropterin + triphosphate(4-) + acetaldehyde | intracellular | 4.1.2.50 | APA03_11560 | -

Genes: APA03_19470, APA03_26070, APA03_26150, APA03_06430, APA03_00560, APA03_18410, APA03_11560, APA03_11190, APA03_12190, APA03_10880, APA03_10890, APA03_11570, APA03_01220